One subsystem of Path2Models BMID000000140663, a genome-scale metabolic model of Mycobacterium tuberculosis H37Rv: 2 reactions and 2 genes.
The model assigns no subsystems; reactions are grouped by the KEGG pathway of their KEGG reaction, so a group may be only a fragment of its pathway. Arrows are two-way because the pipeline did not curate directions.

1. 3alpha,7alpha-dihydroxy-5beta-cholestanoyl-CoA 25-epimerase, EC 5.1.99.4
   (25R)-3alpha,7alpha-dihydroxy-5beta-cholestan-26-oyl-CoA(4-) <=> (25S)-3α,7α-dihydroxy-5β-cholestanoyl-CoA  (intracellular)
   Genes: far [Rv0855] or mcr [Rv1143]
   KEGG R08739

2. 3alpha,7alpha,12alpha-trihydroxy-5beta-cholestan-26-oyl-CoA 25-epimerase, EC 5.1.99.4
   (25R)-3alpha,7alpha,12alpha-trihydroxy-5beta-cholestan-26-oyl-CoA(4-) <=> (25S)-3α,7α,12α-trihydroxy-5β-cholestanoyl-CoA  (intracellular)
   Genes: far [Rv0855] or mcr [Rv1143]
   KEGG R08734

Subsystem: Primary bile acid biosynthesis